Path2Models BMID000000142548: Inositol phosphate metabolism
Organism: Lactobacillus plantarum ZJ316
4 reactions and 2 genes.
The model assigns no subsystems; reactions are grouped by the KEGG pathway of their KEGG reaction, so a group may be only a fragment of its pathway. Arrows are two-way because the pipeline did not curate directions.

1. D-glyceraldehyde-3-phosphate aldose-ketose-isomerase (MNXR5115_i), EC 5.3.1.1
   glycerone phosphate <=> D-glyceraldehyde 3-phosphate  (intracellular)
   Genes: zj316_0848

2. 1D-myo-Inositol 3-phosphate phosphohydrolase (MNXR3546_i), EC 3.1.3.25
   H2O + 1D-myo-inositol 3-phosphate(2-) <=> myo-inositol + phosphate  (intracellular)
   Genes: zj316_2146

3. 1D-myo-Inositol 4-phosphate phosphohydrolase (MNXR3547_i), EC 3.1.3.25
   H2O + 1D-myo-inositol 4-phosphate(2-) <=> myo-inositol + phosphate  (intracellular)
   Genes: zj316_2146

4. 1D-myo-Inositol 1-phosphate phosphohydrolase (MNXR3542_i), EC 3.1.3.25
   H2O + 1D-myo-inositol 1-phosphate(2-) <=> myo-inositol + phosphate  (intracellular)
   Genes: zj316_2146

Genes: zj316_0848, zj316_2146